filtered-Reactions.tbl (DriesClose/Validation-PaRMMoSaHN): cis-vaccenate biosynthesis
Organism: an organism or community that the file does not name
21 reactions and 8 genes.

reaction | equation | compartment | EC | gene rule | PMID
Butyryl-[acyl-carrier protein]:malonyl-CoA C-acyltransferase(decarboxylating, oxoacyl- and enoyl-reducing) | H+ + NADH + But-2-enoyl-[acyl-carrier protein] -> NAD + Butyryl-ACP | cytosol | 1.3.1.9 | EGBHEG_01665 or EGBHEG_01720 | -
butyryl-[acyl-carrier protein]:malonyl-[acyl-carrier-protein] C-acyltransferase (decarboxylating) | H+ + Butyryl-ACP + Malonyl-acyl-carrierprotein- -> CO2 + 3-Oxohexanoyl-[acp] + ACP | cytosol | 2.3.1.179, 2.3.1.41 | EGBHEG_01720 or EGBHEG_11405 or EGBHEG_18875 or EGBHEG_18895 or EGBHEG_25505 or EGBHEG_25510 or EGBHEG_25580 | -
Tetradecanoyl-[acyl-carrier protein]:malonyl-CoA C-acyltransferase(decarboxylating, oxoacyl- and enoyl-reducing) | H+ + NADH + (2E)-Tetradecenoyl-[acp] -> NAD + Myristoyl-ACP | cytosol | 1.3.1.9 | EGBHEG_01665 or EGBHEG_01720 | -
Tetradecanoyl-[acyl-carrier protein]:malonyl-[acyl-carrier-protein] C-acyltransferase (decarboxylating) | H+ + Myristoyl-ACP + Malonyl-acyl-carrierprotein- -> CO2 + 3-oxohexadecanoyl-acp + ACP | cytosol | 2.3.1.179, 2.3.1.41 | EGBHEG_01720 or EGBHEG_11405 or EGBHEG_18875 or EGBHEG_18895 or EGBHEG_25505 or EGBHEG_25510 or EGBHEG_25580 | -
Dodecanoyl-[acyl-carrier protein]:malonyl-CoA C-acyltransferase(decarboxylating, oxoacyl- and enoyl-reducing) | H+ + NADH + (2E)-Dodecenoyl-[acp] -> NAD + Dodecanoyl-ACP | cytosol | 1.3.1.9 | EGBHEG_01665 or EGBHEG_01720 | -
dodecanoyl-[acyl-carrier-protein]:malonyl-[acyl-carrier-protein] C-acyltransferase (decarboxylating) | H+ + Dodecanoyl-ACP + Malonyl-acyl-carrierprotein- -> CO2 + 3-oxotetradecanoyl-acp + ACP | cytosol | 2.3.1.179, 2.3.1.41 | EGBHEG_01720 or EGBHEG_11405 or EGBHEG_18875 or EGBHEG_18895 or EGBHEG_25505 or EGBHEG_25510 or EGBHEG_25580 | -
Octanoyl-[acyl-carrier protein]:malonyl-CoA C-acyltransferase(decarboxylating, oxoacyl- and enoyl-reducing) | H+ + NADH + (2E)-Octenoyl-[acp] -> NAD + Octanoyl-ACP | cytosol | 1.3.1.9 | EGBHEG_01665 or EGBHEG_01720 | -
Octanoyl-[acyl-carrier protein]:malonyl-[acyl-carrier-protein] C-acyltransferase (decarboxylating) | H+ + Octanoyl-ACP + Malonyl-acyl-carrierprotein- -> CO2 + 3-oxodecanoyl-acp + ACP | cytosol | 2.3.1.179, 2.3.1.41 | EGBHEG_01720 or EGBHEG_11405 or EGBHEG_18875 or EGBHEG_18895 or EGBHEG_25505 or EGBHEG_25510 or EGBHEG_25580 | -
Hexanoyl-[acyl-carrier protein]:malonyl-CoA C-acyltransferase(decarboxylating, oxoacyl- and enoyl-reducing) | H+ + NADH + (2E)-Hexenoyl-[acp] -> NAD + Hexanoyl-ACP | cytosol | 1.3.1.9 | EGBHEG_01665 or EGBHEG_01720 | -
hexanoyl-[acyl-carrier protein]:malonyl-[acyl-carrier-protein] C-acyltransferase (decarboxylating) | H+ + Hexanoyl-ACP + Malonyl-acyl-carrierprotein- -> CO2 + 3-oxooctanoyl-acp + ACP | cytosol | 2.3.1.179, 2.3.1.41 | EGBHEG_01720 or EGBHEG_11405 or EGBHEG_18875 or EGBHEG_18895 or EGBHEG_25505 or EGBHEG_25510 or EGBHEG_25580 | -
Decanoyl-[acyl-carrier protein]:malonyl-CoA C-acyltransferase(decarboxylating, oxoacyl- and enoyl-reducing) | H+ + NADH + (2E)-Decenoyl-[acp] -> NAD + Decanoyl-ACP | cytosol | 1.3.1.9 | EGBHEG_01665 or EGBHEG_01720 | -
Decanoyl-[acyl-carrier protein]:malonyl-[acyl-carrier-protein] C-acyltransferase (decarboxylating) | H+ + Decanoyl-ACP + Malonyl-acyl-carrierprotein- -> CO2 + 3-oxododecanoyl-acp + ACP | cytosol | 2.3.1.179, 2.3.1.41 | EGBHEG_01720 or EGBHEG_11405 or EGBHEG_18875 or EGBHEG_18895 or EGBHEG_25505 or EGBHEG_25510 or EGBHEG_25580 | -
Hexadecanoyl-[acyl-carrier protein]:malonyl-CoA C-acyltransferase(decarboxylating, oxoacyl- and enoyl-reducing) | H+ + NADH + (2E)-Hexadecenoyl-[acp] -> NAD + hexadecanoyl-acp | cytosol | 1.3.1.9 | EGBHEG_01665 or EGBHEG_01720 | -
Acyl-[acyl-carrier-protein]:malonyl-[acyl-carrier-protein] C-acyltransferase (decarboxylating) | H+ + Malonyl-acyl-carrierprotein- + Acetyl-ACP -> CO2 + Acetoacetyl-ACP + ACP | cytosol | 2.3.1.179, 2.3.1.41 | EGBHEG_01720 or EGBHEG_11405 or EGBHEG_18875 or EGBHEG_18895 or EGBHEG_25505 or EGBHEG_25510 or EGBHEG_25580 | -
acyl-[acyl-carrier-protein]:NAD+ oxidoreductase | H+ + NADH + trans-2,3-Dehydroacyl-[acyl-carrier protein] -> NAD + Acyl-[acyl-carrier protein] | cytosol | 1.3.1.9 | EGBHEG_01665 | -
rxn07579 | H+ + NADH + (2E)-Octadecenoyl-[acp] -> NAD + Stearoyl-[acyl-carrier protein] | cytosol | 1.3.1.9 | EGBHEG_01665 | -
enoyl-[acyl-carrier-protein] reductase (NADH) (n-C12:1) | H+ + NADH + trans-3-cis-5-dodecenoyl-[acyl-carrier protein] <-> NAD + cis-dodec-5-enoyl-[acyl-carrier protein] | cytosol | 1.3.1.9 | EGBHEG_01665 | -
enoyl-[acyl-carrier-protein] reductase (NADH) (n-C14:1) | H+ + NADH + trans-3-cis-7-myristoleoyl-[acyl-carrier protein] <-> NAD + Tetradecenoyl-ACP | cytosol | 1.3.1.9 | EGBHEG_01665 | -
trans hexadecenoyl-[acp] reductase | H+ + NADH + (2E)-Hexadecenoyl-[acp] -> NAD + Palmitoyl-ACP | cytosol | 1.3.1.9 | EGBHEG_01665 | -
enoyl-[acyl-carrier-protein] reductase (NADH) (n-C16:1) | H+ + NADH + trans-3-cis-9-palmitoleoyl-[acyl-carrier protein] <-> NAD + Hexadecenoyl-ACP | cytosol | 1.3.1.9 | EGBHEG_01665 | -
enoyl-[acyl-carrier-protein] reductase (NADH) (n-C18:1) | H+ + NADH + trans-3-cis-11-vacceoyl-[acyl-carrier protein] <-> NAD + Octadecenoyl-ACP | cytosol | 1.3.1.9 | EGBHEG_01665 | -